# Fatty acid metabolism - Citrobacter sp. TBCP-5362
KEGG pathway ciq01212
Organism: Citrobacter sp. TBCP-5362 (Prokaryotes > Bacteria > Enterobacteria > Citrobacter)
Derived from the reference map by orthology, which does not show that the pathway is active here.
Only part of this genome's gene assignments is listed here.
Class: Pathway map

Fatty acid biosynthesis, elongation (module M00083, complete in this genome)
1) Acetyl-[acyl-carrier protein] + Malonyl-[acyl-carrier protein] => Acetoacetyl-[acp]. Acetyl-[acyl-carrier protein] + Malonyl-[acyl-carrier protein] <=> Acetoacetyl-[acp] + CO2 + Acyl-carrier protein (R04355, EC 2.3.1.41). Catalysed by 3-oxoacyl-[acyl-carrier-protein] synthase I: FD428_01170.
2) Acetoacetyl-[acp] => (3R)-3-Hydroxybutanoyl-[acyl-carrier protein]. Reaction R04533.
3) (3R)-3-Hydroxybutanoyl-[acyl-carrier protein] => But-2-enoyl-[acyl-carrier protein]. (3R)-3-Hydroxybutanoyl-[acyl-carrier protein] <=> But-2-enoyl-[acyl-carrier protein] + H2O (R04428, EC 4.2.1.59). Catalysed by 3-hydroxyacyl-[acyl-carrier protein] dehydratase / trans-2-decenoyl-[acyl-carrier protein] isomerase: fabA (FD428_13280); 3-hydroxyacyl-[acyl-carrier-protein] dehydratase: fabZ (FD428_17360).
4) But-2-enoyl-[acyl-carrier protein] => Butyryl-[acp]. Butyryl-[acp] + NAD+ <=> But-2-enoyl-[acyl-carrier protein] + NADH + H+ (R04429, EC 1.3.1.9). Catalysed by enoyl-[acyl-carrier protein] reductase I: fabI (FD428_10455). Alternatively: Butyryl-[acp] + NADP+ <=> But-2-enoyl-[acyl-carrier protein] + NADPH + H+ (R04430, EC 1.3.1.10). Catalysed by enoyl-[acyl-carrier protein] reductase I: fabI.
5) Butyryl-[acp] + Malonyl-[acyl-carrier protein] => 3-Oxohexanoyl-[acp]. Butyryl-[acp] + Malonyl-[acyl-carrier protein] <=> 3-Oxohexanoyl-[acp] + CO2 + Acyl-carrier protein (R04952, EC 2.3.1.41). Catalysed by 3-oxoacyl-[acyl-carrier-protein] synthase I: FD428_01170.
6) 3-Oxohexanoyl-[acp] => (3R)-3-Hydroxyhexanoyl-[acyl-carrier protein]. Reaction R04953.
7) (3R)-3-Hydroxyhexanoyl-[acyl-carrier protein] => trans-Hex-2-enoyl-[acp]. (3R)-3-Hydroxyhexanoyl-[acyl-carrier protein] <=> trans-Hex-2-enoyl-[acp] + H2O (R04954, EC 4.2.1.59). Catalysed by 3-hydroxyacyl-[acyl-carrier protein] dehydratase / trans-2-decenoyl-[acyl-carrier protein] isomerase: fabA; 3-hydroxyacyl-[acyl-carrier-protein] dehydratase: fabZ.
8) trans-Hex-2-enoyl-[acp] => Hexanoyl-[acp]. Hexanoyl-[acp] + NAD+ <=> trans-Hex-2-enoyl-[acp] + NADH + H+ (R04955, EC 1.3.1.9). Catalysed by enoyl-[acyl-carrier protein] reductase I: fabI. Alternatively: Hexanoyl-[acp] + NADP+ <=> trans-Hex-2-enoyl-[acp] + NADPH + H+ (R04956, EC 1.3.1.10). Catalysed by enoyl-[acyl-carrier protein] reductase I: fabI.
9) Hexanoyl-[acp] + Malonyl-[acyl-carrier protein] => 3-Oxooctanoyl-[acp]. Hexanoyl-[acp] + Malonyl-[acyl-carrier protein] <=> 3-Oxooctanoyl-[acp] + CO2 + Acyl-carrier protein (R04957, EC 2.3.1.41). Catalysed by 3-oxoacyl-[acyl-carrier-protein] synthase I: FD428_01170.
10) 3-Oxooctanoyl-[acp] => (3R)-3-Hydroxyoctanoyl-[acyl-carrier protein]. Reaction R04536.
11) (3R)-3-Hydroxyoctanoyl-[acyl-carrier protein] => trans-Oct-2-enoyl-[acp]. (3R)-3-Hydroxyoctanoyl-[acyl-carrier protein] <=> trans-Oct-2-enoyl-[acp] + H2O (R04537, EC 4.2.1.59). Catalysed by 3-hydroxyacyl-[acyl-carrier protein] dehydratase / trans-2-decenoyl-[acyl-carrier protein] isomerase: fabA; 3-hydroxyacyl-[acyl-carrier-protein] dehydratase: fabZ.
12) trans-Oct-2-enoyl-[acp] => Octanoyl-[acp]. Octanoyl-[acp] + NAD+ <=> trans-Oct-2-enoyl-[acp] + NADH + H+ (R04958, EC 1.3.1.9). Catalysed by enoyl-[acyl-carrier protein] reductase I: fabI. Alternatively: Octanoyl-[acp] + NADP+ <=> trans-Oct-2-enoyl-[acp] + NADPH + H+ (R04959, EC 1.3.1.10). Catalysed by enoyl-[acyl-carrier protein] reductase I: fabI.
13) Octanoyl-[acp] + Malonyl-[acyl-carrier protein] => 3-Oxodecanoyl-[acp]. Octanoyl-[acp] + Malonyl-[acyl-carrier protein] <=> 3-Oxodecanoyl-[acp] + CO2 + Acyl-carrier protein (R04960, EC 2.3.1.41). Catalysed by 3-oxoacyl-[acyl-carrier-protein] synthase I: FD428_01170.
14) 3-Oxodecanoyl-[acp] => (3R)-3-Hydroxydecanoyl-[acyl-carrier protein]. Reaction R04534.
15) (3R)-3-Hydroxydecanoyl-[acyl-carrier protein] => trans-Dec-2-enoyl-[acp]. (3R)-3-Hydroxydecanoyl-[acyl-carrier protein] <=> trans-Dec-2-enoyl-[acp] + H2O (R04535, EC 4.2.1.59). Catalysed by 3-hydroxyacyl-[acyl-carrier protein] dehydratase / trans-2-decenoyl-[acyl-carrier protein] isomerase: fabA; 3-hydroxyacyl-[acyl-carrier-protein] dehydratase: fabZ.
16) trans-Dec-2-enoyl-[acp] => Decanoyl-[acp]. Decanoyl-[acp] + NAD+ <=> trans-Dec-2-enoyl-[acp] + NADH + H+ (R04961, EC 1.3.1.9). Catalysed by enoyl-[acyl-carrier protein] reductase I: fabI. Alternatively: Decanoyl-[acp] + NADP+ <=> trans-Dec-2-enoyl-[acp] + NADPH + H+ (R04962, EC 1.3.1.10). Catalysed by enoyl-[acyl-carrier protein] reductase I: fabI.
17) Decanoyl-[acp] + Malonyl-[acyl-carrier protein] => 3-Oxododecanoyl-[acp]. Decanoyl-[acp] + Malonyl-[acyl-carrier protein] <=> 3-Oxododecanoyl-[acp] + CO2 + Acyl-carrier protein (R04963, EC 2.3.1.41). Catalysed by 3-oxoacyl-[acyl-carrier-protein] synthase I: FD428_01170.
18) 3-Oxododecanoyl-[acp] => (3R)-3-Hydroxydodecanoyl-[acyl-carrier protein]. Reaction R04964.
19) (3R)-3-Hydroxydodecanoyl-[acyl-carrier protein] => trans-Dodec-2-enoyl-[acp]. (3R)-3-Hydroxydodecanoyl-[acyl-carrier protein] <=> trans-Dodec-2-enoyl-[acp] + H2O (R04965, EC 4.2.1.59). Catalysed by 3-hydroxyacyl-[acyl-carrier protein] dehydratase / trans-2-decenoyl-[acyl-carrier protein] isomerase: fabA; 3-hydroxyacyl-[acyl-carrier-protein] dehydratase: fabZ.
20) trans-Dodec-2-enoyl-[acp] => Dodecanoyl-[acyl-carrier protein]. Dodecanoyl-[acyl-carrier protein] + NAD+ <=> trans-Dodec-2-enoyl-[acp] + NADH + H+ (R04724, EC 1.3.1.9). Catalysed by enoyl-[acyl-carrier protein] reductase I: fabI. Alternatively: Dodecanoyl-[acyl-carrier protein] + NADP+ <=> trans-Dodec-2-enoyl-[acp] + NADPH + H+ (R04725, EC 1.3.1.10). Catalysed by enoyl-[acyl-carrier protein] reductase I: fabI.
21) Dodecanoyl-[acyl-carrier protein] + Malonyl-[acyl-carrier protein] => 3-Oxotetradecanoyl-[acp]. Dodecanoyl-[acyl-carrier protein] + Malonyl-[acyl-carrier protein] <=> 3-Oxotetradecanoyl-[acp] + CO2 + Acyl-carrier protein (R04726, EC 2.3.1.41). Catalysed by 3-oxoacyl-[acyl-carrier-protein] synthase I: FD428_01170.
22) 3-Oxotetradecanoyl-[acp] => (3R)-3-Hydroxytetradecanoyl-[acyl-carrier protein]. Reaction R04566.
23) (3R)-3-Hydroxytetradecanoyl-[acyl-carrier protein] => trans-Tetradec-2-enoyl-[acp]. (3R)-3-Hydroxytetradecanoyl-[acyl-carrier protein] <=> trans-Tetradec-2-enoyl-[acp] + H2O (R04568, EC 4.2.1.59). Catalysed by 3-hydroxyacyl-[acyl-carrier protein] dehydratase / trans-2-decenoyl-[acyl-carrier protein] isomerase: fabA; 3-hydroxyacyl-[acyl-carrier-protein] dehydratase: fabZ.
24) trans-Tetradec-2-enoyl-[acp] => Tetradecanoyl-[acp]. Tetradecanoyl-[acp] + NAD+ <=> trans-Tetradec-2-enoyl-[acp] + NADH + H+ (R04966, EC 1.3.1.9). Catalysed by enoyl-[acyl-carrier protein] reductase I: fabI. Alternatively: Tetradecanoyl-[acp] + NADP+ <=> trans-Tetradec-2-enoyl-[acp] + NADPH + H+ (R04967, EC 1.3.1.10). Catalysed by enoyl-[acyl-carrier protein] reductase I: fabI.
25) Tetradecanoyl-[acp] + Malonyl-[acyl-carrier protein] => 3-Oxohexadecanoyl-[acp]. Tetradecanoyl-[acp] + Malonyl-[acyl-carrier protein] <=> 3-Oxohexadecanoyl-[acp] + CO2 + Acyl-carrier protein (R04968, EC 2.3.1.41). Catalysed by 3-oxoacyl-[acyl-carrier-protein] synthase I: FD428_01170.
26) 3-Oxohexadecanoyl-[acp] => (3R)-3-Hydroxypalmitoyl-[acyl-carrier protein]. Reaction R04543.
27) (3R)-3-Hydroxypalmitoyl-[acyl-carrier protein] => trans-Hexadec-2-enoyl-[acp]. (3R)-3-Hydroxypalmitoyl-[acyl-carrier protein] <=> trans-Hexadec-2-enoyl-[acp] + H2O (R04544, EC 4.2.1.59). Catalysed by 3-hydroxyacyl-[acyl-carrier protein] dehydratase / trans-2-decenoyl-[acyl-carrier protein] isomerase: fabA; 3-hydroxyacyl-[acyl-carrier-protein] dehydratase: fabZ.
28) trans-Hexadec-2-enoyl-[acp] => Hexadecanoyl-[acp]. Hexadecanoyl-[acp] + NAD+ <=> trans-Hexadec-2-enoyl-[acp] + NADH + H+ (R04969, EC 1.3.1.9). Catalysed by enoyl-[acyl-carrier protein] reductase I: fabI. Alternatively: Hexadecanoyl-[acp] + NADP+ <=> trans-Hexadec-2-enoyl-[acp] + NADPH + H+ (R04970, EC 1.3.1.10). Catalysed by enoyl-[acyl-carrier protein] reductase I: fabI.

beta-Oxidation (module M00087, complete in this genome)
1) Palmitoyl-CoA => trans-Hexadec-2-enoyl-CoA. Reaction R01279.
2) trans-Hexadec-2-enoyl-CoA <=> (S)-3-Hydroxyhexadecanoyl-CoA. (S)-3-Hydroxyhexadecanoyl-CoA <=> trans-Hexadec-2-enoyl-CoA + H2O (R04738, EC 4.2.1.17). Catalysed by 3-hydroxyacyl-CoA dehydrogenase / enoyl-CoA hydratase / 3-hydroxybutyryl-CoA epimerase: fadJ (FD428_06770); 3-hydroxyacyl-CoA dehydrogenase / enoyl-CoA hydratase / 3-hydroxybutyryl-CoA epimerase / enoyl-CoA isomerase: fadB (FD428_21070).
3) (S)-3-Hydroxyhexadecanoyl-CoA <=> 3-Oxopalmitoyl-CoA. (S)-3-Hydroxyhexadecanoyl-CoA + NAD+ <=> 3-Oxopalmitoyl-CoA + NADH + H+ (R04737, EC 1.1.1.35). Catalysed by 3-hydroxyacyl-CoA dehydrogenase / enoyl-CoA hydratase / 3-hydroxybutyryl-CoA epimerase: fadJ; 3-hydroxyacyl-CoA dehydrogenase / enoyl-CoA hydratase / 3-hydroxybutyryl-CoA epimerase / enoyl-CoA isomerase: fadB.
4) 3-Oxopalmitoyl-CoA <=> Tetradecanoyl-CoA + Acetyl-CoA. Tetradecanoyl-CoA + Acetyl-CoA <=> CoA + 3-Oxopalmitoyl-CoA (R03991, EC 2.3.1.16). Catalysed by acetyl-CoA acyltransferase: fadI (FD428_06765), fadA (FD428_21075).
5) Tetradecanoyl-CoA => trans-Tetradec-2-enoyl-CoA. Reaction R03990.
6) trans-Tetradec-2-enoyl-CoA <=> (S)-3-Hydroxytetradecanoyl-CoA. (S)-3-Hydroxytetradecanoyl-CoA <=> trans-Tetradec-2-enoyl-CoA + H2O (R04740, EC 4.2.1.17). Catalysed by 3-hydroxyacyl-CoA dehydrogenase / enoyl-CoA hydratase / 3-hydroxybutyryl-CoA epimerase: fadJ; 3-hydroxyacyl-CoA dehydrogenase / enoyl-CoA hydratase / 3-hydroxybutyryl-CoA epimerase / enoyl-CoA isomerase: fadB.
7) (S)-3-Hydroxytetradecanoyl-CoA <=> 3-Oxotetradecanoyl-CoA. (S)-3-Hydroxytetradecanoyl-CoA + NAD+ <=> 3-Oxotetradecanoyl-CoA + NADH (R04739, EC 1.1.1.35). Catalysed by 3-hydroxyacyl-CoA dehydrogenase / enoyl-CoA hydratase / 3-hydroxybutyryl-CoA epimerase: fadJ; 3-hydroxyacyl-CoA dehydrogenase / enoyl-CoA hydratase / 3-hydroxybutyryl-CoA epimerase / enoyl-CoA isomerase: fadB.
8) 3-Oxotetradecanoyl-CoA <=> Lauroyl-CoA + Acetyl-CoA. Lauroyl-CoA + Acetyl-CoA <=> CoA + 3-Oxotetradecanoyl-CoA (R03858, EC 2.3.1.16). Catalysed by acetyl-CoA acyltransferase: fadI, fadA.
9) Lauroyl-CoA => 2-trans-Dodecenoyl-CoA. Reaction R03857.
10) 2-trans-Dodecenoyl-CoA <=> (S)-3-Hydroxydodecanoyl-CoA. (S)-3-Hydroxydodecanoyl-CoA <=> 2-trans-Dodecenoyl-CoA + H2O (R04170, EC 4.2.1.17). Catalysed by 3-hydroxyacyl-CoA dehydrogenase / enoyl-CoA hydratase / 3-hydroxybutyryl-CoA epimerase: fadJ; 3-hydroxyacyl-CoA dehydrogenase / enoyl-CoA hydratase / 3-hydroxybutyryl-CoA epimerase / enoyl-CoA isomerase: fadB.
11) (S)-3-Hydroxydodecanoyl-CoA <=> 3-Oxododecanoyl-CoA. (S)-3-Hydroxydodecanoyl-CoA + NAD+ <=> 3-Oxododecanoyl-CoA + NADH + H+ (R04741, EC 1.1.1.35). Catalysed by 3-hydroxyacyl-CoA dehydrogenase / enoyl-CoA hydratase / 3-hydroxybutyryl-CoA epimerase: fadJ; 3-hydroxyacyl-CoA dehydrogenase / enoyl-CoA hydratase / 3-hydroxybutyryl-CoA epimerase / enoyl-CoA isomerase: fadB.
12) 3-Oxododecanoyl-CoA <=> Decanoyl-CoA + Acetyl-CoA. Decanoyl-CoA + Acetyl-CoA <=> CoA + 3-Oxododecanoyl-CoA (R04742, EC 2.3.1.16). Catalysed by acetyl-CoA acyltransferase: fadI, fadA.
13) Decanoyl-CoA => trans-Dec-2-enoyl-CoA. Reaction R04754.
14) trans-Dec-2-enoyl-CoA <=> (S)-Hydroxydecanoyl-CoA. (S)-Hydroxydecanoyl-CoA <=> trans-Dec-2-enoyl-CoA + H2O (R04744, EC 4.2.1.17). Catalysed by 3-hydroxyacyl-CoA dehydrogenase / enoyl-CoA hydratase / 3-hydroxybutyryl-CoA epimerase: fadJ; 3-hydroxyacyl-CoA dehydrogenase / enoyl-CoA hydratase / 3-hydroxybutyryl-CoA epimerase / enoyl-CoA isomerase: fadB.
15) (S)-Hydroxydecanoyl-CoA <=> 3-Oxodecanoyl-CoA. Reaction R04743.
16) 3-Oxodecanoyl-CoA <=> Octanoyl-CoA + Acetyl-CoA. Octanoyl-CoA + Acetyl-CoA <=> CoA + 3-Oxodecanoyl-CoA (R03778, EC 2.3.1.16). Catalysed by acetyl-CoA acyltransferase: fadI, fadA.
17) Octanoyl-CoA => trans-Oct-2-enoyl-CoA. Reaction R03777.
18) trans-Oct-2-enoyl-CoA <=> (S)-3-Hydroxyoctanoyl-CoA. (S)-3-Hydroxyoctanoyl-CoA <=> trans-Oct-2-enoyl-CoA + H2O (R04746, EC 4.2.1.17). Catalysed by 3-hydroxyacyl-CoA dehydrogenase / enoyl-CoA hydratase / 3-hydroxybutyryl-CoA epimerase: fadJ; 3-hydroxyacyl-CoA dehydrogenase / enoyl-CoA hydratase / 3-hydroxybutyryl-CoA epimerase / enoyl-CoA isomerase: fadB.
19) (S)-3-Hydroxyoctanoyl-CoA <=> 3-Oxooctanoyl-CoA. (S)-3-Hydroxyoctanoyl-CoA + NAD+ <=> 3-Oxooctanoyl-CoA + NADH + H+ (R04745, EC 1.1.1.35). Catalysed by 3-hydroxyacyl-CoA dehydrogenase / enoyl-CoA hydratase / 3-hydroxybutyryl-CoA epimerase: fadJ; 3-hydroxyacyl-CoA dehydrogenase / enoyl-CoA hydratase / 3-hydroxybutyryl-CoA epimerase / enoyl-CoA isomerase: fadB.
20) 3-Oxooctanoyl-CoA <=> Hexanoyl-CoA + Acetyl-CoA. Hexanoyl-CoA + Acetyl-CoA <=> CoA + 3-Oxooctanoyl-CoA (R04747, EC 2.3.1.16). Catalysed by acetyl-CoA acyltransferase: fadI, fadA.
21) Hexanoyl-CoA => trans-Hex-2-enoyl-CoA. Reaction R04751.
22) trans-Hex-2-enoyl-CoA <=> (S)-Hydroxyhexanoyl-CoA. (S)-Hydroxyhexanoyl-CoA <=> trans-Hex-2-enoyl-CoA + H2O (R04749, EC 4.2.1.17). Catalysed by 3-hydroxyacyl-CoA dehydrogenase / enoyl-CoA hydratase / 3-hydroxybutyryl-CoA epimerase: fadJ; 3-hydroxyacyl-CoA dehydrogenase / enoyl-CoA hydratase / 3-hydroxybutyryl-CoA epimerase / enoyl-CoA isomerase: fadB.
23) (S)-Hydroxyhexanoyl-CoA <=> 3-Oxohexanoyl-CoA. (S)-Hydroxyhexanoyl-CoA + NAD+ <=> 3-Oxohexanoyl-CoA + NADH + H+ (R04748, EC 1.1.1.35). Catalysed by 3-hydroxyacyl-CoA dehydrogenase / enoyl-CoA hydratase / 3-hydroxybutyryl-CoA epimerase: fadJ; 3-hydroxyacyl-CoA dehydrogenase / enoyl-CoA hydratase / 3-hydroxybutyryl-CoA epimerase / enoyl-CoA isomerase: fadB.
24) 3-Oxohexanoyl-CoA <=> Butanoyl-CoA + Acetyl-CoA. Acetyl-CoA + Butanoyl-CoA <=> CoA + 3-Oxohexanoyl-CoA (R01177, EC 2.3.1.16, 2.3.1.9). Catalysed by acetyl-CoA C-acetyltransferase: FD428_04160; acetyl-CoA acyltransferase: fadI, fadA.
25) Butanoyl-CoA <=> Crotonoyl-CoA. Reaction R01175.
26) Crotonoyl-CoA <=> (S)-3-Hydroxybutanoyl-CoA. (S)-3-Hydroxybutanoyl-CoA <=> Crotonoyl-CoA + H2O (R03026, EC 4.2.1.17). Catalysed by 3-hydroxyacyl-CoA dehydrogenase / enoyl-CoA hydratase / 3-hydroxybutyryl-CoA epimerase: fadJ; 3-hydroxyacyl-CoA dehydrogenase / enoyl-CoA hydratase / 3-hydroxybutyryl-CoA epimerase / enoyl-CoA isomerase: fadB.
27) (S)-3-Hydroxybutanoyl-CoA <=> Acetoacetyl-CoA. (S)-3-Hydroxybutanoyl-CoA + NAD+ <=> Acetoacetyl-CoA + NADH + H+ (R01975, EC 1.1.1.35). Catalysed by 3-hydroxyacyl-CoA dehydrogenase / enoyl-CoA hydratase / 3-hydroxybutyryl-CoA epimerase: fadJ; 3-hydroxyacyl-CoA dehydrogenase / enoyl-CoA hydratase / 3-hydroxybutyryl-CoA epimerase / enoyl-CoA isomerase: fadB.
28) Acetoacetyl-CoA <=> Acetyl-CoA. 2 Acetyl-CoA <=> CoA + Acetoacetyl-CoA (R00238, EC 2.3.1.16, 2.3.1.9). Catalysed by acetyl-CoA C-acetyltransferase: FD428_04160; acetyl-CoA acyltransferase: fadI, fadA.

Further reactions
- Acetyl-CoA => Malonyl-CoA. ATP + Acetyl-CoA + HCO3- <=> ADP + Orthophosphate + Malonyl-CoA (R00742, EC 6.4.1.2). Catalysed by acetyl-CoA carboxylase, biotin carboxylase subunit: accC (FD428_02285); acetyl-CoA carboxylase carboxyl transferase subunit beta: accD (FD428_06875); acetyl-CoA carboxylase biotin carboxyl carrier protein: accB (FD428_02290).
- Malonyl-CoA => Malonyl-[acyl-carrier protein]. Malonyl-CoA + Acyl-carrier protein <=> CoA + Malonyl-[acyl-carrier protein] (R01626, EC 2.3.1.39). Catalysed by [acyl-carrier-protein] S-malonyltransferase: fabD (FD428_12680).
- Hexadecanoic acid => Palmitoyl-CoA. ATP + Hexadecanoic acid + CoA <=> AMP + Palmitoyl-CoA + Diphosphate (R01280, EC 6.2.1.3). Catalysed by long-chain-fatty-acid---CoA ligase: fadD (FD428_09505).
- Hexadecanoyl-[acp] => 3-Oxostearoyl-[acp]. Hexadecanoyl-[acp] + Malonyl-[acyl-carrier protein] <=> 3-Oxostearoyl-[acp] + Acyl-carrier protein + CO2 (R07762, EC 2.3.1.41). Catalysed by 3-oxoacyl-[acyl-carrier-protein] synthase I: FD428_01170.
- (3R)-3-Hydroxyoctadecanoyl-[acyl-carrier protein] => (2E)-Octadecenoyl-[acp]. (3R)-3-Hydroxyoctadecanoyl-[acyl-carrier protein] <=> (2E)-Octadecenoyl-[acp] + H2O (R07764, EC 2.3.1.-, 4.2.1.-). Catalysed by 3-hydroxyacyl-[acyl-carrier-protein] dehydratase: fabZ.
- (2E)-Octadecenoyl-[acp] => Octadecanoyl-[acyl-carrier protein]. (2E)-Octadecenoyl-[acp] + NADH + H+ <=> Octadecanoyl-[acyl-carrier protein] + NAD+ (R07765, EC 1.3.1.9). Catalysed by enoyl-[acyl-carrier protein] reductase I: fabI.

Modules complete in this genome
- beta-Oxidation, acyl-CoA synthesis (M00086)
- Fatty acid biosynthesis, elongation (M00083)
- beta-Oxidation (M00087)
